One subsystem of Mergem of CHO translated to metanetx (mergem v1.1.0) (natJimenez/eukaryo_methods), a genome-scale metabolic model of an organism or community that the file does not name: 7 reactions and 6 genes.

1. 5-methylthioribose-1-phosphate isomerase
   S-methyl-5-thio-α-D-ribose 1-phosphate <-> S-methyl-5-thio-D-ribulose 1-phosphate  (cytosol)
   Genes: gp_EGW__ZERO____ZERO____SIX____THREE____ZERO______FOUR____SIX______ONE__

2. methylthioribulose-1-phosphate dehydratase
   S-methyl-5-thio-D-ribulose 1-phosphate -> 5-(methylsulfanyl)-2,3-dioxopentyl 1-phosphate + H2O  (cytosol)
   Genes: gp_EGV__NINE____FOUR____TWO____ZERO____SEVEN______FOUR____SIX______ONE__

3. R82-RXN
   5-(methylsulfanyl)-2,3-dioxopentyl 1-phosphate -> H+ + 2-hydroxy-5-(methylsulfanyl)-3-oxopent-1-enyl 1-phosphate  (cytosol)

4. R83-RXN
   2-hydroxy-5-(methylsulfanyl)-3-oxopent-1-enyl 1-phosphate + H2O -> 1,2-dihydroxy-5-(methylsulfanyl)pent-1-en-3-one + phosphate  (cytosol)

5. 1,2-dihydroxy-5-(methylthio)pent-1-en-3-one:oxygen oxidoreductase (formate-forming)
   1,2-dihydroxy-5-(methylsulfanyl)pent-1-en-3-one + dioxygen -> H+ + 4-(methylsulfanyl)-2-oxobutanoate + formate  (cytosol)
   Genes: gp_EGW__ONE____ZERO____SIX____FOUR____NINE______FOUR____SIX______ONE__ or gp_EGV__NINE____EIGHT____SEVEN____EIGHT____FIVE______FOUR____SIX______ONE__

6. RXN-15650
   L-glutamine + 4-(methylsulfanyl)-2-oxobutanoate <-> 2-oxoglutaramate + L-methionine  (cytosol)

7. 2-oxoglutaramate amidase
   2-oxoglutaramate + H2O -> 2-oxoglutarate + ammonium  (cytosol)
   Genes: gp_EGW__ZERO____FIVE____EIGHT____EIGHT____SEVEN______FOUR____SIX______ONE__ or gp_EGW__ZERO____SIX____ZERO____NINE____TWO______FOUR____SIX______ONE__

Subsystem: S-methyl-5-thio-alpha-D-ribose 1-phosphate degradation I